AGORA2 Bacteroides sp HPS0048: Propanoate metabolism
Organism: Bacteroides sp HPS0048
6 reactions and 13 genes.

- Acetoacetate + ATP + CoA => Acetoacetyl-CoA + AMP + Diphosphate in the cytosol. Acetoacetyl Coenzyme A:Acetate Coa-Transferase (EC 6.2.1.16), encoded by unknown gene and (HMPREF1214_RS20290 or HMPREF1214_RS01145 or HMPREF1214_RS13330 or HMPREF1214_RS17705 or HMPREF1214_RS03965 or HMPREF1214_RS12875 or HMPREF1214_RS22445). Rhea 16120; KEGG R01357; MetaNetX MNXR95136.
- Succinyl-CoA <=> (R)-methylmalonyl-CoA(5-) in the cytosol. Methylmalonyl-CoA mutase (EC 5.4.99.2), encoded by HMPREF1214_RS22255 or HMPREF1214_RS22260. MetaNetX MNXR3604.
- (R)-methylmalonyl-CoA(5-) <=> (S)-methylmalonyl-CoA(5-) in the cytosol. methylmalonyl-CoA epimerase (EC 5.1.99.1), encoded by HMPREF1214_RS15270. MetaNetX MNXR83385.
- 2-Oxobutanoate + CoA => Formate + Propanoyl-CoA in the cytosol. 2-Oxobutanoate formate lyase (EC 2.3.1.54), encoded by HMPREF1214_RS19165. MetaNetX MNXR3938.
- phosphate + Propanoyl-CoA => CoA + Propanoyl phosphate in the cytosol. Phosphate acetyltransferase (EC 2.3.1.8), encoded by HMPREF1214_RS04610. MetaNetX MNXR4501.
- ADP + Propanoyl phosphate <=> ATP + Propionate in the cytosol. Propionate kinase (EC 2.7.2.1), encoded by HMPREF1214_RS04615. MetaNetX MNXR4375.

Genes: HMPREF1214_RS20290, HMPREF1214_RS01145, HMPREF1214_RS13330, HMPREF1214_RS17705, HMPREF1214_RS03965, HMPREF1214_RS12875, HMPREF1214_RS22445, HMPREF1214_RS15270, HMPREF1214_RS22255, HMPREF1214_RS22260, HMPREF1214_RS19165, HMPREF1214_RS04615, HMPREF1214_RS04610